MetaCyc:thiazole component of thiamine diphosphate biosynthesis III in an organism or community that the file does not name
Subsystem of Model Exported from COBRA Toolbox (emilpaulitz/PCM), a genome-scale metabolic model of an organism or community that the file does not name. It holds 4 reactions and 1 gene.

- Glycine + H+, proton + [Protein]-L-cysteine + Nicotinamide adenine dinucleotide + 1.22095 prot_Q38814 => 3 H2O, water + Nicotinamide + ADP-5-ethyl-4-methylthiazole-2-carboxylate + [Protein]-dehydroalanine in the chloroplast. NAD+:glycine ADP-D-ribosyltransferase (dehydroalanine-producing) (EC 2.4.2.60), encoded by At5g54770. KEGG R10685; MetaNetX MNXR139808.
- H2O, water + ADP-5-ethyl-4-methylthiazole-2-carboxylate + 1.21148 prot_Q38814 => Adenosine 5-monophosphate + 2 H+, proton + 2-(2-Carboxy-4-methylthiazol-5-yl)ethyl phosphate in the chloroplast. R10711, encoded by At5g54770. KEGG R10711; MetaNetX MNXR139812.
- Adenosine 5-monophosphate + 2 H+, proton + 2-(2-Carboxy-4-methylthiazol-5-yl)ethyl phosphate + 0.730471 prot_Q38814 => H2O, water + ADP-5-ethyl-4-methylthiazole-2-carboxylate in the chloroplast. (reversible), encoded by At5g54770. KEGG R10711; MetaNetX MNXR139812.
- H+, proton + [Protein]-dehydroalanine + Hydrosulfide + 0.448082 prot_standard => [Protein]-L-cysteine in the chloroplast. unknown reaction; added to make thiamine phostphate biosynthesis possible, no gene assigned.